Methionine Metabolism in Saccharomyces cerevisiae S288C
Subsystem of Results_151006_Anaerobic_0.25_iMM904_NADcorrected_1127_FTHFLm_Rintala_Anaerobic_g_m_n_c (tlawrence3/Tasmanian-Devil), a genome-scale metabolic model of Saccharomyces cerevisiae S288C. It holds 8 reactions and 8 genes.
The model file names no subsystems; reactions are grouped by the subsystem or pathway that their identifiers have in BiGG, VMH, KEGG or MetaCyc, so a group may be only a fragment of its pathway.

1. Adenosylhomocysteinase, EC 3.3.1.1
   S Adenosyl L homocysteine → Adenosine + L_Homocysteine  (cytosol)
   Genes: SAH1

2. Cystathionine beta synthase, EC 4.2.1.22
   L_Homocysteine + L_Serine → L_Cystathionine  (cytosol)
   Genes: CYS4

3. Cystathionine g lyase, EC 4.4.1.1
   L_Cystathionine → 2_Oxobutanoate + L_Cysteine  (cytosol)
   Genes: CYS3

4. O succinylhomoserine lyase  elimination   reversible, EC 2.5.1.48, 4.2.99.9, 4.3.1
   O Succinyl L homoserine ⇌ 2_Oxobutanoate + Succinate  (cytosol)
   Genes: YML082W

5. O-succinylhomoserine lyase (L-cysteine), EC 2.5.1.48
   L_Cysteine + O Succinyl L homoserine → L_Cystathionine + Succinate  (cytosol)

6. Methionine synthase, EC 2.1.1.13
   5_Methyltetrahydrofolate + L_Homocysteine → L_Methionine + 5 6 7 8 Tetrahydrofolate  (cytosol)
   Genes: MET6

7. Methionine adenosyltransferase, EC 2.5.1.6
   AMP + L_Methionine → S Adenosyl L methionine  (cytosol)
   Genes: SAM2 or SAM1

8. Cystathione b lyase  peroxisomal, EC 4.4.1.8
   L_Cystathionine → L_Homocysteine + Pyruvate  (peroxisome)
   Genes: STR3

Genes: SAH1, CYS3, STR3, CYS4, SAM2, SAM1, MET6, YML082W